Xylene degradation in Listeria monocytogenes serotype 1/2a str. 98-2035
Subsystem of 1196178.3 (emmamglass/PATHGENN), a genome-scale metabolic model of Listeria monocytogenes serotype 1/2a str. 98-2035. It holds 4 reactions and 3 genes.
The model file names no subsystems; reactions are grouped by the subsystem or pathway that their identifiers have in BiGG, VMH, KEGG or MetaCyc, so a group may be only a fragment of its pathway.
The model names genes by KEGG entries, such as lmn:LM5578_1238. These are probably homologs, not this organism's own genes.

1. Propanal:Nad+ Oxidoreductase (Coa-Acylating), EC 1.2.1.-, 1.2.1.87
   NAD + CoA + Propanal <-> NADH + H+ + Propionyl-CoA  (cytosol)
   Genes: lmn:LM5578_1238

2. 4-Methylcatechol:oxygen 2,3-oxidoreductase(decyclizing), EC 1.13.11.2
   4-Methylcatechol + O2 -> 2-Hydroxy-5-methyl-cis,cis-muconic semialdehyde + H+  (cytosol)
   Genes: lmn:LM5578_0721

3. 3-Methylcatechol:oxygen 2,3-oxidoreductase(decyclizing), EC 1.13.11.2
   3-Methylcatechol + O2 -> 2-Hydroxy-6-oxo-hept-2,4-dienoate + H+  (cytosol)
   Genes: lmn:LM5578_0721

4. 2-Hydroxy-5-Methyl-Cis,Cis-Muconate 2-Oxo-5-Methyl-Cis-Muconate Isomerase, EC 5.3.2.-
   2-Hydroxy-5-methyl-cis,cis-muconate <-> 2-Oxo-5-methyl-cis-muconate  (cytosol)
   Genes: lmo:lmo2564